glutaryl-CoA degradation in an organism or community that the file does not name
Subsystem of GCA_000026225.1 (dienerlab/2026_strain_course), a genome-scale metabolic model of an organism or community that the file does not name. It holds 42 reactions and 11 genes.

- CoA + 3-Oxoadipyl-CoA -> Acetyl-CoA + Succinyl-CoA in the cytosol. Succinyl-CoA:acetyl-CoA C-acyltransferase (EC 2.3.1.16, 2.3.1.9), encoded by CU928158_2_1505 or CU928158_2_1539 or CU928158_2_2641 or CU928158_2_3449 or CU928158_2_759 or CU928158_2_870.
- 2 Acetyl-CoA <-> CoA + Acetoacetyl-CoA in the cytosol. Acetyl-CoA:acetyl-CoA C-acetyltransferase (EC 2.3.1.16, 2.3.1.9), encoded by CU928158_2_1505 or CU928158_2_1539 or CU928158_2_2641 or CU928158_2_3449 or CU928158_2_759 or CU928158_2_870.
- NAD + (S)-3-Hydroxybutyryl-CoA <-> H+ + NADH + Acetoacetyl-CoA in the cytosol. (S)-3-Hydroxybutanoyl-CoA:NAD+ oxidoreductase (EC 1.1.1.35), encoded by CU928158_2_1507 or CU928158_2_3448 or CU928158_2_760.
- Acetyl-CoA + Propionyl-CoA <-> CoA + 2-Methylacetoacetyl-CoA in the cytosol. acetyl-CoA:propanoyl-CoA 2-C-acetyltransferase (EC 2.3.1.16, 2.3.1.9), encoded by CU928158_2_1505 or CU928158_2_1539 or CU928158_2_2641 or CU928158_2_3449 or CU928158_2_759 or CU928158_2_870.
- Acetyl-CoA + Butyryl-CoA <-> CoA + 3-Oxohexanoyl-CoA in the cytosol. butanoyl-CoA:acetyl-CoA C-butanoyltransferase (EC 2.3.1.16, 2.3.1.9), encoded by CU928158_2_1505 or CU928158_2_1539 or CU928158_2_2641 or CU928158_2_3449 or CU928158_2_759 or CU928158_2_870.
- NAD + (S)-Hydroxyhexanoyl-CoA <-> H+ + NADH + 3-Oxohexanoyl-CoA in the cytosol. (S)-Hydroxyhexanoyl-CoA:NAD+ oxidoreductase (EC 1.1.1.35), encoded by CU928158_2_1507 or CU928158_2_3448 or CU928158_2_760.
- Acetyl-CoA + Octanoyl-CoA <-> CoA + 3-Oxodecanoyl-CoA in the cytosol. Octanoyl-CoA:acetyl-CoA C-acyltransferase (EC 2.3.1.16, 2.3.1.9), encoded by CU928158_2_1505 or CU928158_2_1539 or CU928158_2_2641 or CU928158_2_3449 or CU928158_2_759 or CU928158_2_870.
- NAD + (S)-Hydroxydecanoyl-CoA <-> H+ + NADH + 3-Oxodecanoyl-CoA in the cytosol. (S)-Hydroxydecanoyl-CoA:NAD+ oxidoreductase (EC 1.1.1.35), encoded by CU928158_2_1507 or CU928158_2_3448 or CU928158_2_760.
- Acetyl-CoA + Myristoyl-CoA <-> CoA + 3-Oxopalmitoyl-CoA in the cytosol. myristoyl-CoA:acetylCoA C-myristoyltransferase (EC 2.3.1.16, 2.3.1.9), encoded by CU928158_2_1505 or CU928158_2_1539 or CU928158_2_2641 or CU928158_2_3449 or CU928158_2_759 or CU928158_2_870.
- NAD + (S)-3-Hydroxyhexadecanoyl-CoA <-> H+ + NADH + 3-Oxopalmitoyl-CoA in the cytosol. (S)-3-Hydroxyhexadecanoyl-CoA:NAD+ oxidoreductase (EC 1.1.1.35), encoded by CU928158_2_1507 or CU928158_2_3448 or CU928158_2_760.
- Acetyl-CoA + Decanoyl-CoA <-> CoA + 3-Oxododecanoyl-CoA in the cytosol. Decanoyl-CoA:acetyl-CoA C-acyltransferase (EC 2.3.1.16, 2.3.1.9), encoded by CU928158_2_1505 or CU928158_2_1539 or CU928158_2_2641 or CU928158_2_3449 or CU928158_2_759 or CU928158_2_870.
- NAD + (S)-3-Hydroxydodecanoyl-CoA <-> H+ + NADH + 3-Oxododecanoyl-CoA in the cytosol. (S)-3-Hydroxydodecanoyl-CoA:NAD+ oxidoreductase (EC 1.1.1.35), encoded by CU928158_2_1507 or CU928158_2_3448 or CU928158_2_760.
- Acetyl-CoA + Hexanoyl-CoA <-> CoA + 3-Oxooctanoyl-CoA in the cytosol. Hexanoyl-CoA:acetyl-CoA C-acyltransferase (EC 2.3.1.16, 2.3.1.9), encoded by CU928158_2_1505 or CU928158_2_1539 or CU928158_2_2641 or CU928158_2_3449 or CU928158_2_759 or CU928158_2_870.
- NAD + (S)-Hydroxyoctanoyl-CoA <-> H+ + NADH + 3-Oxooctanoyl-CoA in the cytosol. (S)-Hydroxyoctanoyl-CoA:NAD+ oxidoreductase (EC 1.1.1.35), encoded by CU928158_2_1507 or CU928158_2_3448 or CU928158_2_760.
- CoA + Benzoyl acetyl-CoA <-> H+ + Acetyl-CoA + Benzoyl-CoA in the cytosol. rxn03796 (EC 2.3.1.16, 2.3.1.9), encoded by CU928158_2_1505 or CU928158_2_1539 or CU928158_2_2641 or CU928158_2_3449 or CU928158_2_759 or CU928158_2_870.
- Acetyl-CoA + Acyl-CoA <-> CoA + 3-Oxoacyl-CoA in the cytosol. Acyl-CoA:acetyl-CoA C-acyltransferase (EC 2.3.1.16, 2.3.1.9), encoded by CU928158_2_1505 or CU928158_2_1539 or CU928158_2_2641 or CU928158_2_3449 or CU928158_2_759 or CU928158_2_870.
- NAD + (S)-3-Hydroxyacyl-CoA <-> H+ + NADH + 3-Oxoacyl-CoA in the cytosol. (3S)-3-Hydroxyacyl-CoA:NAD+ oxidoreductase (EC 1.1.1.35), encoded by CU928158_2_1507 or CU928158_2_3448 or CU928158_2_760.
- Acetyl-CoA + Lauroyl-CoA <-> CoA + 3-Oxotetradecanoyl-CoA in the cytosol. Lauroyl-CoA:acetyl-CoA C-acyltransferase (EC 2.3.1.16, 2.3.1.9), encoded by CU928158_2_1505 or CU928158_2_1539 or CU928158_2_2641 or CU928158_2_3449 or CU928158_2_759 or CU928158_2_870.
- H+ + NADH + 3-Oxotetradecanoyl-CoA -> NAD + (S)-3-Hydroxytetradecanoyl-CoA in the cytosol. (S)-3-Hydroxytetradecanoyl-CoA:NAD+ oxidoreductase (EC 1.1.1.35), encoded by CU928158_2_1507 or CU928158_2_3448 or CU928158_2_760.
- Acetyl-CoA + OPC6-CoA <-> CoA + 3-Oxo-OPC8-CoA in the cytosol. rxn07681 (EC 2.3.1.16, 2.3.1.9), encoded by CU928158_2_1505 or CU928158_2_1539 or CU928158_2_2641 or CU928158_2_3449 or CU928158_2_759 or CU928158_2_870.
- NAD + 3-Hydroxy-OPC8-CoA <-> H+ + NADH + 3-Oxo-OPC8-CoA in the cytosol. rxn07680 (EC 1.1.1.35), encoded by CU928158_2_1507 or CU928158_2_3448 or CU928158_2_760.
- Acetyl-CoA + OPC4-CoA <-> CoA + 3-Oxo-OPC6-CoA in the cytosol. rxn07685 (EC 2.3.1.16, 2.3.1.9), encoded by CU928158_2_1505 or CU928158_2_1539 or CU928158_2_2641 or CU928158_2_3449 or CU928158_2_759 or CU928158_2_870.
- NAD + 3-Hydroxy-OPC6-CoA <-> H+ + NADH + 3-Oxo-OPC6-CoA in the cytosol. rxn07684 (EC 1.1.1.35), encoded by CU928158_2_1507 or CU928158_2_3448 or CU928158_2_760.
- Acetyl-CoA + (+)-7-Isojasmonic acid CoA <-> CoA + 3-Oxo-OPC4-CoA in the cytosol. rxn07689 (EC 2.3.1.16, 2.3.1.9), encoded by CU928158_2_1505 or CU928158_2_1539 or CU928158_2_2641 or CU928158_2_3449 or CU928158_2_759 or CU928158_2_870.
- NAD + 3-Hydroxy-OPC4-CoA <-> H+ + NADH + 3-Oxo-OPC4-CoA in the cytosol. rxn07688 (EC 1.1.1.35), encoded by CU928158_2_1507 or CU928158_2_3448 or CU928158_2_760.
- Acetyl-CoA + (4Z,7Z,10Z,13Z,16Z,19Z)-Docosahexaenoyl-CoA <-> CoA + (6Z,9Z,12Z,15Z,18Z,21Z)-3-Oxotetracosahexa-6,9,12,15,18,21-enoyl-CoA in the cytosol. rxn07727 (EC 2.3.1.16, 2.3.1.9), encoded by CU928158_2_1505 or CU928158_2_1539 or CU928158_2_2641 or CU928158_2_3449 or CU928158_2_759 or CU928158_2_870.
- Acetyl-CoA + (4Z,7Z,10Z,13Z,16Z)-Docosapentaenoyl-CoA <-> CoA + (6Z,9Z,12Z,15Z,18Z)-3-Oxotetracosapenta-6,9,12,15,18-enoyl-CoA in the cytosol. rxn07743 (EC 2.3.1.16, 2.3.1.9), encoded by CU928158_2_1505 or CU928158_2_1539 or CU928158_2_2641 or CU928158_2_3449 or CU928158_2_759 or CU928158_2_870.
- CoA + 7-Methyl-3-oxo-6-octenoyl-CoA <-> Acetyl-CoA + 5-Methylhex-4-enoyl-CoA in the cytosol. 7-methyl-3-oxo-6-octenoyl-CoA:acetyl-CoA C-acyltransferase (EC 2.3.1.16, 2.3.1.9), encoded by CU928158_2_1505 or CU928158_2_1539 or CU928158_2_2641 or CU928158_2_3449 or CU928158_2_759 or CU928158_2_870.
- CoA + 5-Methyl-3-oxo-4-hexenoyl-CoA <-> H+ + Acetyl-CoA + Dimethylacryloyl-CoA in the cytosol. 3-methylcrotonyl-CoA:acetyl-CoA C-acyltransferase (EC 2.3.1.16, 2.3.1.9), encoded by CU928158_2_1505 or CU928158_2_1539 or CU928158_2_2641 or CU928158_2_3449 or CU928158_2_759 or CU928158_2_870.
- (S)-3-Hydroxybutyryl-CoA <-> H2O + Crotonyl-CoA in the cytosol. (S)-3-Hydroxybutanoyl-CoA hydro-lyase (EC 4.2.1.55), encoded by CU928158_2_1516 or CU928158_2_4032.
- (R)-3-Hydroxybutanoyl-CoA <-> H2O + Crotonyl-CoA in the cytosol. (3R)-3-Hydroxybutanoyl-CoA hydro-lyase (EC 4.2.1.55), encoded by CU928158_2_1516 or CU928158_2_4032.
- H2O + H+ + Crotonyl-CoA <-> 3-Hydroxybutanoyl-CoA in the cytosol. rxn03874 (EC 4.2.1.55), encoded by CU928158_2_1516 or CU928158_2_4032.
- NAD + 3alpha,7alpha,24-Trihydroxy-5beta-cholestanoyl-CoA <-> H+ + NADH + 3alpha,7alpha-Dihydroxy-5beta-24-oxocholestanoyl-CoA in the cytosol. 3alpha,7alpha,24-trihydroxy-5beta-cholestanoyl-CoA:NAD+ oxidoreductase (EC 1.1.1.35), encoded by CU928158_2_1507 or CU928158_2_3448 or CU928158_2_760.
- CoA + 3alpha,7alpha-Dihydroxy-5beta-24-oxocholestanoyl-CoA -> Propionyl-CoA + Chenodeoxyglycocholoyl-CoA in the cytosol. acetyl-CoA C-acyltransferase, putative / 3-ketoacyl-CoA thiolase, putative (EC 2.3.1.16, 2.3.1.9), encoded by CU928158_2_1505 or CU928158_2_1539 or CU928158_2_2641 or CU928158_2_3449 or CU928158_2_759 or CU928158_2_870.
- NAD + 3alpha,7alpha,12alpha,24-Tetrahydroxy-5beta-cholestanoyl-CoA <-> H+ + NADH + 3alpha,7alpha,12alpha-Trihydroxy-5beta-24-oxocholestanoyl-CoA in the cytosol. 3alpha,7alpha,12alpha,24-tetrahydroxy-5beta-cholestanoyl-CoA:NAD+ oxidoreductase (EC 1.1.1.35), encoded by CU928158_2_1507 or CU928158_2_3448 or CU928158_2_760.
- NAD + (24R,25R)-3alpha,7alpha,12alpha,24-Tetrahydroxy-5beta-cholestan-26- oyl-CoA <-> H+ + NADH + 3alpha,7alpha,12alpha-Trihydroxy-5beta-24-oxocholestanoyl-CoA in the cytosol. 3alpha,7alpha,12alpha,24-tetrahydroxy-5beta-cholestanoyl-CoA:NAD+ oxidoreductase (EC 1.1.1.35), encoded by CU928158_2_1507 or CU928158_2_3448 or CU928158_2_760.
- NAD + (Hydroxymethylphenyl)succinyl-CoA <-> H+ + NADH + Benzoylsuccinyl-CoA in the cytosol. (3S)-3-Hydroxyacyl-CoA:NAD+ oxidoreductase (EC 1.1.1.35), encoded by CU928158_2_1507 or CU928158_2_3448 or CU928158_2_760.
- H+ + NADH + 3-Oxoadipyl-CoA -> NAD + (3S)-3-Hydroxyadipyl-CoA in the cytosol. (S)-3-hydroxyacyl-CoA:NAD+ oxidoreductase (EC 1.1.1.35), encoded by CU928158_2_1507 or CU928158_2_3448 or CU928158_2_760.
- NAD + 3-Hydroxy-5-methylhex-4-enoyl-CoA <-> H+ + NADH + 5-Methyl-3-oxo-4-hexenoyl-CoA in the cytosol. 3-hydroxy-5-methylhex-4-enoyl-CoA:NAD+ oxidoreductase (EC 1.1.1.35), encoded by CU928158_2_1507 or CU928158_2_3448 or CU928158_2_760.
- NAD + (S)-3-Hydroxyoctadecanoyl-CoA -> H+ + NADH + 3-Oxostearoyl-CoA in the cytosol. 3-hydroxyacyl-CoA dehydrogenase (3-oxooctadecanoyl-CoA) (EC 1.1.1.35), encoded by CU928158_2_1507 or CU928158_2_3448 or CU928158_2_760.
- CoA + 3-Oxostearoyl-CoA -> H+ + Acetyl-CoA + Palmitoyl-CoA in the cytosol. 3-ketoacyl-CoA thiolase (EC 2.3.1.16, 2.3.1.9), encoded by CU928158_2_1505 or CU928158_2_1539 or CU928158_2_2641 or CU928158_2_3449 or CU928158_2_759 or CU928158_2_870.
- NAD + (2R)-3-hydroxy-2-methylpropanoate <-> H+ + NADH + (2S)-2-methyl-3-oxopropanoate in the cytosol. 3-Hydroxy-2-methylpropanoate:NAD+ oxidoreductase (EC 1.1.1.35), encoded by CU928158_2_1507 or CU928158_2_3448 or CU928158_2_760.